Miscellaneous in Bacillus pseudofirmus OF4
Subsystem of AGORA 1.03 Bacillus pseudofirmus OF4, a genome-scale metabolic model of Bacillus pseudofirmus OF4. It holds 3 reactions and 7 genes.

reaction | equation | compartment | EC | gene rule | PMID
Carboxylic Acid Dissociation | CO2 + H2O <=> H+ + Bicarbonate | cytosol | - | g.1270.peg.2349 or g.1270.peg.1085 or g.1270.peg.3360 | -
Inorganic Triphosphatase | H2O + triphosphate(5-) => H+ + phosphate + Diphosphate | cytosol | 3.6.1.25 | - | -
Peroxidase (Multiple Substrates) | Hydrogen peroxide + methanol => formaldehyde + 2 H2O | cytosol | 1.11.1.21, 1.11.1.6, 1.11.1.7 | (g.1270.peg.282 or g.1270.peg.876 or g.1270.peg.4061 or g.1270.peg.1797) or g.1270.peg.876 | -